One subsystem of 45979.5 (emmamglass/ProbioticsAndWomensHealth), a genome-scale metabolic model of Nocardia pseudobrasiliensis: 20 reactions and 28 genes.
The model file names no subsystems; reactions are grouped by the subsystem or pathway that their identifiers have in BiGG, VMH, KEGG or MetaCyc, so a group may be only a fragment of its pathway.
The model names genes by KEGG entries, such as nsr:NS506_07712. These are probably homologs, not this organism's own genes.

1. 4-carboxymethylenebut-2-en-4-olide lactonohydrolase, EC 3.1.1.45
   trans-4-Carboxymethylenebut-2-en-4-olide + H2O <=> Maleylacetate + H+  (cytosol)
   Genes: nsr:NS506_07712 or llu:AKJ09_01258 or thc:TCCBUS3UF1_17280 or tra:Trad_0582 or ntp:CRH09_01050 or nno:NONO_c12770

2. 4-Carboxymethylenebut-2-en-4-olide lactonohydrolase, EC 3.1.1.45
   4-Carboxymethylenebut-2-en-4-olide + H2O <=> H+ + Maleylacetate  (cytosol)
   Genes: nsr:NS506_07712 or llu:AKJ09_01258 or thc:TCCBUS3UF1_17280 or tra:Trad_0582 or ntp:CRH09_01050 or nno:NONO_c12770

3. rxn06904, EC 1.3.1.32
   2-Chloromaleylacetate + NADH <=> NAD + Cl- + Maleylacetate  (cytosol)
   Genes: ntp:CRH09_29775

4. Chloroacetic acid halidohydrolase, EC 3.8.1.2, 3.8.1.3
   Chloroacetic acid + H2O <=> H+ + Cl- + Glycolate  (cytosol)
   Genes: psea:WY02_22685 or ntp:CRH09_22290 or sufl:FIL70_03865 or sna:Snas_4334 or bbp:BBPR_0627 or buz:AYM40_22975 or sna:Snas_3398 or sbh:SBI_04223 or nda:Ndas_1021 or malu:KU6B_07070 or nbr:O3I_017100 or nbr:O3I_026365 or nda:Ndas_2139

5. LINB2-RXN, EC 3.8.1.5
   2,4,5-Trichloro-2,5-cyclohexadiene-1-ol + H2O <=> 2,5-Dichloro-2,5-cyclohexadiene-1,4-diol + H+ + Cl-  (cytosol)
   Genes: para:BTO02_09990 or nah:F5544_19050 or mrm:A7982_13493

6. 1,3,4,6-Tetrachloro-1,4-cyclohexadiene chlorohydrolase, EC 3.8.1.5
   1,3,4,6-Tetrachloro-1,4-cyclohexadiene + H2O <=> H+ + Cl- + 2,4,5-Trichloro-2,5-cyclohexadiene-1-ol  (cytosol)
   Genes: para:BTO02_09990 or nah:F5544_19050 or mrm:A7982_13493

7. beta-hexachlorocyclohexane halidohydrolase, EC 3.8.1.5
   beta-BHC + H2O <=> beta-2,3,4,5,6-Pentachlorocyclohexanol + H+ + Cl-  (cytosol)
   Genes: para:BTO02_09990 or nah:F5544_19050 or mrm:A7982_13493

8. beta-2,3,4,5,6-Pentachlorocyclohexanol halidohydrolase, EC 3.8.1.5
   H2O + beta-2,3,4,5,6-Pentachlorocyclohexanol <=> beta-2,3,5,6-Tetrachloro-1,4-cyclohexanediol + H+ + Cl-  (cytosol)
   Genes: para:BTO02_09990 or nah:F5544_19050 or mrm:A7982_13493

9. 2,4-dichloro-3-oxoadipate:NADP+ oxidoreductase, EC 1.3.1.32
   2 NADPH + H+ + 2,3,5-Trichloromaleylacetate <=> 2,4-Dichloro-3-oxoadipate + 2 NADP + Cl-  (cytosol)
   Genes: ntp:CRH09_29775

10. 2,4-dichloro-3-oxoadipate:NAD+ oxidoreductase, EC 1.3.1.32
   2 NADH + H+ + 2,3,5-Trichloromaleylacetate <=> 2,4-Dichloro-3-oxoadipate + 2 NAD + Cl-  (cytosol)
   Genes: ntp:CRH09_29775

11. 3-oxoadipate:NAD(P)+ oxidoreductase, EC 1.3.1.32
   2 NADH + H+ + 2,5-Dichloro-4-oxohex-2-enedioate <=> 2-Chloro-3-oxoadipate + 2 NAD + Cl-  (cytosol)
   Genes: ntp:CRH09_29775

12. 4-carboxymethylenebut-2-en-4-olide lactonohydrolase, EC 3.1.1.45
   2,5-Dichloro-carboxymethylenebut-2-en-4-olide + H2O => 2,5-Dichloro-4-oxohex-2-enedioate + H+  (cytosol)
   Genes: nsr:NS506_07712 or llu:AKJ09_01258 or thc:TCCBUS3UF1_17280 or tra:Trad_0582 or ntp:CRH09_01050 or nno:NONO_c12770

13. 2,3,5-trichlorodienelactone lactonohydrolase, EC 3.1.1.45
   2,3,5-Trichlorodienelactone + H2O => 2,3,5-Trichloromaleylacetate + H+  (cytosol)
   Genes: nsr:NS506_07712 or llu:AKJ09_01258 or thc:TCCBUS3UF1_17280 or tra:Trad_0582 or ntp:CRH09_01050 or nno:NONO_c12770

14. Protoanemonin lactonohydrolase, EC 3.1.1.45
   Protoanemonin + H2O <=> cis-Acetylacrylate + H+  (cytosol)
   Genes: nsr:NS506_07712 or llu:AKJ09_01258 or thc:TCCBUS3UF1_17280 or tra:Trad_0582 or ntp:CRH09_01050 or nno:NONO_c12770

15. Benzene-1,2,4-triol:oxygen 1,2-oxidoreductase (decyclizing), EC 1.13.11.37
   Hydroxyquinol + O2 => 2 H+ + Maleylacetate  (cytosol)
   Genes: ntp:CRH09_29770

16. rxn06912, EC 1.14.11.-
   2,4-D + O2 + 2-Oxoglutarate => 2,4-Dichlorophenol + CO2 + Succinate + Glyoxalate  (cytosol)
   Genes: buz:AYM40_04775

17. 2,4-dichlorophenol,NADPH:oxygen oxidoreductase(6-hydroxylating), EC 1.14.13.20
   2,4-Dichlorophenol + NADPH + O2 + H+ => 3,5-Dichlorocatechol + H2O + NADP  (cytosol)
   Genes: ntp:CRH09_29765

18. rxn03786, EC 1.14.11.-
   2 4-CPA + O2 => 2 p-Chlorophenol + 2 Glyoxalate  (cytosol)
   Genes: buz:AYM40_04775

19. 4-Chlorophenol,Nadph:Oxygen Oxidoreductase (6-Hydroxylating), EC 1.14.13.-, 1.14.13.20, 1.14.13.7
   p-Chlorophenol + NADPH + O2 + H+ => H2O + NADP + 4-Chlorocatechol  (cytosol)
   Genes: ntp:CRH09_29765

20. rxn03706, EC 1.13.11.2
   4-Chlorocatechol + O2 => 5-Chloro-2-hydroxymuconic semialdehyde + H+  (cytosol)
   Genes: amd:AMED_7313 or chit:FW415_03545

Subsystem: Chlorocyclohexane and chlorobenzene degradation